# Valine, leucine and isoleucine degradation - Spiroplasma mirum ATCC 29335
KEGG pathway smir00280
Organism: Spiroplasma mirum ATCC 29335 (Prokaryotes > Bacteria > Mycoplasmatota > Spiroplasma)
Derived from the reference map by orthology, which does not show that the pathway is active here.
Class: Metabolism > Amino acid metabolism

[Reactions]
Enzyme N6-(dihydrolipoyl)lysine => Enzyme N6-(lipoyl)lysine. Enzyme N6-(dihydrolipoyl)lysine + NAD+ <=> Enzyme N6-(lipoyl)lysine + NADH + H+ (R07618, EC 1.8.1.4). Catalysed by dihydrolipoyl dehydrogenase: lpdA (SMM_0328).
